# Metabolic pathways - Bacillus cereus B4264 (part 5 of 8)
KEGG pathway bcb01100
Organism: Bacillus cereus B4264 (Prokaryotes > Bacteria > Bacilli > Bacillus)
Genes are placed on KEGG's reference pathway by orthology. The organism may not use every step.

## Serine biosynthesis, glycerate-3P => serine (module M00020, partly present)
(2) 3-Phosphonooxypyruvate <=> O-Phospho-L-serine. O-Phospho-L-serine + 2-Oxoglutarate <=> 3-Phosphonooxypyruvate + L-Glutamate (R04173, EC 2.6.1.52). Catalysed by phosphoserine aminotransferase: serC (BCB4264_A3261).
(3) O-Phospho-L-serine <=> L-Serine. Reaction R00582. No gene is listed for this step.

## Acylglycerol degradation (module M00098, partly present)
(1) Triacylglycerol <=> 1,2-Diacyl-sn-glycerol. Triacylglycerol + H2O <=> 1,2-Diacyl-sn-glycerol + Fatty acid (R02250, EC 3.1.1.3). Catalysed by triacylglycerol lipase: BCB4264_A2579, BCB4264_A4993.
(2) 1,2-Diacyl-sn-glycerol <=> 1-Acylglycerol. 1,2-Diacyl-sn-glycerol + H2O <=> 1-Acylglycerol + Fatty acid (R02687, EC 3.1.1.3). Catalysed by triacylglycerol lipase: BCB4264_A2579, BCB4264_A4993.
(3) 1-Acylglycerol <=> Glycerol. Reaction R01351. No gene is listed for this step.

## Glycogen degradation, glycogen => glucose-6P (module M00855, partly present)
(1) Starch <=> D-Glucose 1-phosphate. Starch + Orthophosphate <=> Amylose + D-Glucose 1-phosphate (R02111, EC 2.4.1.1). Catalysed by glycogen phosphorylase: glgP (BCB4264_A4995); pullulanase: BCB4264_A2741, BCB4264_A4814.
(2) D-Glucose 1-phosphate <=> D-Glucose 6-phosphate (R08639, EC 5.4.2.2). Catalysed by phosphoglucomutase: BCB4264_A5051.

## Guanine ribonucleotide degradation, GMP => Urate (module M00959, partly present)
(1) GMP <=> Guanosine. GMP + H2O <=> Guanosine + Orthophosphate (R01227, EC 3.1.3.5). Catalysed by 5'-nucleotidase: BCB4264_A4210; 5'-nucleotidase / UDP-sugar diphosphatase: BCB4264_A3149.
(2) Guanosine <=> Guanine. Guanosine + Orthophosphate <=> Guanine + alpha-D-Ribose 1-phosphate (R02147, EC 2.4.2.1). Catalysed by purine-nucleoside phosphorylase: BCB4264_A4196; purine-nucleoside phosphorylase: deoD; purine-nucleoside/S-methyl-5'-thioadenosine phosphorylase / adenosine deaminase: BCB4264_A4002.
(3) Guanine <=> Xanthine. Reaction R01676. No gene is listed for this step.
(4) Xanthine <=> Urate. Reaction R02103 or R02107. No gene is listed for this step.

## CDP-Abe biosynthesis, Glc-1P => CDP-Abe (module M01030, partly present)
(1) D-Glucose 1-phosphate <=> CDP-glucose. CTP + D-Glucose 1-phosphate <=> Diphosphate + CDP-glucose (R00956, EC 2.7.7.33). Catalysed by glucose-1-phosphate cytidylyltransferase: rfbF (BCB4264_A3373), BCB4264_A3526.
(2) CDP-glucose <=> CDP-4-dehydro-6-deoxy-D-glucose. CDP-glucose <=> CDP-4-dehydro-6-deoxy-D-glucose + H2O (R02426, EC 4.2.1.45). Catalysed by CDP-glucose 4,6-dehydratase: rfbG1 (BCB4264_A3374), rfbG2 (BCB4264_A3529).
(3) CDP-4-dehydro-6-deoxy-D-glucose <=> CDP-4-dehydro-3,6-dideoxy-D-glucose. Reaction R03391 or R03392. No gene is listed for this step.
(4) CDP-4-dehydro-3,6-dideoxy-D-glucose <=> CDP-abequose. Reaction R08711. No gene is listed for this step.

## UDP-Xyl/L-Ara biosynthesis, UDP-Glc => UDP-Xyl => UDP-L-Ala (module M00997, partly present)
(1) UDP-glucose <=> UDP-glucuronate. UDP-glucose + H2O + 2 NAD+ <=> UDP-glucuronate + 2 NADH + 2 H+ (R00286, EC 1.1.1.22). Catalysed by UDPglucose 6-dehydrogenase: ugd (BCB4264_A5321).
(2) UDP-glucuronate <=> UDP-D-xylose. UDP-glucuronate <=> UDP-D-xylose + CO2 (R01384, EC 4.1.1.35). Catalysed by UDP-glucuronate decarboxylase: BCB4264_A3376.
(3) UDP-D-xylose <=> UDP-L-arabinose. Reaction R01473. No gene is listed for this step.

## GDP-Man biosynthesis, Man => GDP-Man (module M01015, partly present)
(1) D-Mannose <=> D-Mannose 6-phosphate. Reaction R01326. No gene is listed for this step.
(2) D-Mannose 6-phosphate <=> D-Mannose 1-phosphate (R01818, EC 5.4.2.8). Catalysed by mannose-1-phosphate guanylyltransferase / phosphomannomutase: BCB4264_A4381.
(3) D-Mannose 1-phosphate <=> GDP-mannose. GTP + D-Mannose 1-phosphate <=> Diphosphate + GDP-mannose (R00885, EC 2.7.7.13). Catalysed by mannose-1-phosphate guanylyltransferase / phosphomannomutase: BCB4264_A4381.

## Further reactions
  Propenoyl-CoA <=> Propanoyl-CoA. Propanoyl-CoA + NADP+ <=> Propenoyl-CoA + NADPH + H+ (R00919, EC 1.3.1.-). Catalysed by acrylyl-CoA reductase (NADPH): BCB4264_A0839.
  (S)-Methylmalonyl-CoA <=> (R)-Methylmalonyl-CoA. (R)-Methylmalonyl-CoA <=> (S)-Methylmalonyl-CoA (R02765, EC 5.1.99.1). Catalysed by methylmalonyl-CoA/ethylmalonyl-CoA epimerase: BCB4264_A1916.
  Catechol <=> 2-Hydroxymuconate semialdehyde. Catechol + Oxygen <=> 2-Hydroxymuconate semialdehyde (R00816, EC 1.13.11.2). Catalysed by catechol 2,3-dioxygenase: BCB4264_A3639, BCB4264_A4479.
  2-Hydroxymuconate <=> gamma-Oxalocrotonate (R03966, EC 5.3.2.6). Catalysed by 4-oxalocrotonate tautomerase: BCB4264_A5500.
  Acetaldehyde <=> Acetyl-CoA. Acetaldehyde + CoA + NAD+ <=> Acetyl-CoA + NADH + H+ (R00228, EC 1.2.1.10). Catalysed by acetaldehyde dehydrogenase / alcohol dehydrogenase: BCB4264_A4490.
  4-Methylcatechol <=> 2-Hydroxy-5-methyl-cis,cis-muconic semialdehyde. 4-Methylcatechol + Oxygen <=> 2-Hydroxy-5-methyl-cis,cis-muconic semialdehyde (R05295, EC 1.13.11.2). Catalysed by catechol 2,3-dioxygenase: BCB4264_A3639, BCB4264_A4479.
  2-Hydroxy-5-methyl-cis,cis-muconate <=> 2-Oxo-5-methyl-cis-muconate (R05389, EC 5.3.2.6). Catalysed by 4-oxalocrotonate tautomerase: BCB4264_A5500.
  3-Oxo-OPC8-CoA <=> OPC6-CoA. OPC6-CoA + Acetyl-CoA <=> CoA + 3-Oxo-OPC8-CoA (R07891, EC 2.3.1.16). Catalysed by acetyl-CoA acyltransferase: BCB4264_A5149.
  3-Oxo-OPC6-CoA <=> OPC4-CoA. OPC4-CoA + Acetyl-CoA <=> CoA + 3-Oxo-OPC6-CoA (R07895, EC 2.3.1.16). Catalysed by acetyl-CoA acyltransferase: BCB4264_A5149.
  3-Oxo-OPC4-CoA <=> (+)-7-Isojasmonic acid CoA. (+)-7-Isojasmonic acid CoA + Acetyl-CoA <=> CoA + 3-Oxo-OPC4-CoA (R07899, EC 2.3.1.16). Catalysed by acetyl-CoA acyltransferase: BCB4264_A5149.
  Pyruvate <=> Oxaloacetate. ATP + Pyruvate + HCO3- <=> ADP + Orthophosphate + Oxaloacetate (R00344, EC 6.4.1.1). Catalysed by pyruvate carboxylase: pyc (BCB4264_A4050).
  Acetoacetyl-CoA <=> (R)-3-Hydroxybutanoyl-CoA. (R)-3-Hydroxybutanoyl-CoA + NADP+ <=> Acetoacetyl-CoA + NADPH + H+ (R01977, EC 1.1.1.36). Catalysed by acetoacetyl-CoA reductase: phbB (BCB4264_A1368).
  (R)-3-Hydroxybutanoyl-CoA <=> Crotonoyl-CoA. (R)-3-Hydroxybutanoyl-CoA <=> Crotonoyl-CoA + H2O (R03027, EC 4.2.1.55). Catalysed by 3-hydroxybutyryl-CoA dehydratase: BCB4264_A1364.
  (2S)-Ethylmalonyl-CoA <=> (2R)-Ethylmalonyl-CoA (R09979, EC 5.1.99.1). Catalysed by methylmalonyl-CoA/ethylmalonyl-CoA epimerase: BCB4264_A1916.
  2-Oxoglutarate <=> L-Glutamate. L-Glutamate + NADP+ + H2O <=> 2-Oxoglutarate + Ammonia + NADPH + H+ (R00248, EC 1.4.1.13). Catalysed by glutamate synthase (NADPH) large chain: BCB4264_A0535.
  D-Erythrose 4-phosphate + Glycerone phosphate <=> Sedoheptulose 1,7-bisphosphate. Sedoheptulose 1,7-bisphosphate <=> Glycerone phosphate + D-Erythrose 4-phosphate (R01829, EC 4.1.2.13). Catalysed by fructose-bisphosphate aldolase, class II: fba2.
  5-Aminopentanoate <=> 5-Oxopentanoate. 5-Aminopentanoate + 2-Oxoglutarate <=> 5-Oxopentanoate + L-Glutamate (R02274, EC 2.6.1.48). Catalysed by 4-aminobutyrate aminotransferase / (S)-3-amino-2-methylpropionate transaminase / 5-aminovalerate transaminase: gabT.
  5-Oxopentanoate <=> Glutarate. 5-Oxopentanoate + NAD+ + H2O <=> Glutarate + NADH + H+ (R02401, EC 1.2.1.20). Catalysed by succinate-semialdehyde dehydrogenase / glutarate-semialdehyde dehydrogenase: gabD.
  L-Lysine <=> D-Lysine (R00460, EC 5.1.1.10). Catalysed by amino-acid racemase: BCB4264_A2205, BCB4264_A4865.
  Hydroxypyruvate <=> D-Glycerate. D-Glycerate + NAD+ <=> Hydroxypyruvate + NADH + H+ (R01388, EC 1.1.1.81). Catalysed by glyoxylate/hydroxypyruvate/2-ketogluconate reductase: BCB4264_A5035.
  D-Glycerate <=> 2-Phospho-D-glycerate. D-Glycerate + ATP <=> 2-Phospho-D-glycerate + ADP (R08572, EC 2.7.1.165). Catalysed by glycerate 2-kinase: BCB4264_A0185, BCB4264_A2192.
  2-Phosphoglycolate <=> Glycolate. 2-Phosphoglycolate + H2O <=> Glycolate + Orthophosphate (R01334, EC 3.1.3.18). Catalysed by phosphoglycolate phosphatase: BCB4264_A0370, BCB4264_A2202, BCB4264_A2215, BCB4264_A2882.
  Glycolate + Oxygen <=> Glyoxylate + Hydrogen peroxide (R00475, EC 1.1.3.15). Catalysed by glycolate dehydrogenase FAD-linked subunit: glcD (BCB4264_A1348); glycolate dehydrogenase iron-sulfur subunit: BCB4264_A1347.
  Hydroxypyruvate <=> D-Glycerate. D-Glycerate + NADP+ <=> Hydroxypyruvate + NADPH + H+ (R01392, EC 1.1.1.79, 1.1.1.81). Catalysed by glyoxylate/hydroxypyruvate/2-ketogluconate reductase: BCB4264_A5035.
  Uridine <=> alpha-D-Ribose 1-phosphate. Uridine + Orthophosphate <=> Uracil + alpha-D-Ribose 1-phosphate (R01876, EC 2.4.2.2). Catalysed by pyrimidine-nucleoside phosphorylase: pyn1 (BCB4264_A1897), pyn2 (BCB4264_A4195).
  D-Ribulose 1-phosphate <=> Glycerone phosphate. D-Ribulose 1-phosphate <=> Glycerone phosphate + Glycolaldehyde (R12696, EC 4.1.2.17). Catalysed by L-fuculose-phosphate aldolase: BCB4264_A0395.
  2-Methoxy-6-all-trans-polyprenyl-1,4-benzoquinol <=> 5-Methoxy-2-methyl-3-(all-trans-polyprenyl)benzene-1,4-diol. S-Adenosyl-L-methionine + 2-Methoxy-6-all-trans-polyprenyl-1,4-benzoquinol <=> S-Adenosyl-L-homocysteine + 5-Methoxy-2-methyl-3-(all-trans-polyprenyl)benzene-1,4-diol (R09737, EC 2.1.1.201). Catalysed by demethylmenaquinone methyltransferase / 2-methoxy-6-polyprenyl-1,4-benzoquinol methylase: menG.
  Cob(II)yrinate a,c diamide <=> Adenosyl cobyrinate a,c diamide. 2 ATP + 2 Cob(II)yrinate a,c diamide + [Reduced NADPH---hemoprotein reductase] <=> 2 Triphosphate + 2 Adenosyl cobyrinate a,c diamide + [Oxidized NADPH---hemoprotein reductase] (R12184, EC 2.5.1.17). Catalysed by cob(I)alamin adenosyltransferase: BCB4264_A1533.
  (3S)-3-Hydroxyadipyl-CoA <=> 3-Oxoadipyl-CoA. (3S)-3-Hydroxyadipyl-CoA + NAD+ <=> 3-Oxoadipyl-CoA + NADH + H+ (R06941, EC 1.1.1.157). Catalysed by 3-hydroxybutyryl-CoA dehydrogenase: BCB4264_A5466.
  3-Oxoadipyl-CoA <=> Succinyl-CoA. Succinyl-CoA + Acetyl-CoA <=> CoA + 3-Oxoadipyl-CoA (R00829, EC 2.3.1.16). Catalysed by acetyl-CoA acyltransferase: BCB4264_A5149.
  Oxaloacetate <=> L-Aspartate. L-Aspartate + 2-Oxoglutarate <=> Oxaloacetate + L-Glutamate (R00355, EC 2.6.1.1). Catalysed by aspartate aminotransferase: aspB.
  N-Acetyl-L-citrulline <=> L-Citrulline. N-Acetyl-L-citrulline + H2O <=> Acetate + L-Citrulline (R09107, EC 3.5.1.16). Catalysed by acetylornithine deacetylase: BCB4264_A2278.
  Anthraniloyl-CoA <=> 2-Methylquinolin-4-ol. Anthraniloyl-CoA + 2 Malonyl-CoA <=> 2-Methylquinolin-4-ol + 3 CO2 + 3 CoA (R12049, EC 2.3.1.-). Catalysed by acyl carrier protein: acpP (BCB4264_A3949).
  Indoleglycerol phosphate <=> Indole. Indoleglycerol phosphate <=> Indole + D-Glyceraldehyde 3-phosphate (R02340, EC 4.2.1.20). Catalysed by tryptophan synthase alpha chain: trpA; tryptophan synthase beta chain: trpB.
  2,3,4,5-Tetrahydrodipicolinate <=> LL-2,6-Diaminoheptanedioate. LL-2,6-Diaminoheptanedioate + 2-Oxoglutarate <=> 2,3,4,5-Tetrahydrodipicolinate + L-Glutamate + H2O (R07613, EC 2.6.1.83). Catalysed by LL-diaminopimelate aminotransferase: BCB4264_A2916.
  Acetate <=> Acetyl-CoA. ATP + Acetate + CoA <=> AMP + Diphosphate + Acetyl-CoA (R00235, EC 6.2.1.1). Catalysed by acetyl-CoA synthetase: BCB4264_A2517, BCB4264_A4754, acsA (BCB4264_A4775).
  5,10-Methylenetetrahydrofolate <=> 5-Methyltetrahydrofolate. 5-Methyltetrahydrofolate + NAD+ <=> 5,10-Methylenetetrahydrofolate + NADH + H+ (R07168, EC 1.5.1.54). Catalysed by methionine synthase / methylenetetrahydrofolate reductase (NADH): BCB4264_A4367.
  2-Oxo-3-hydroxy-4-phosphobutanoate <=> O-Phospho-4-hydroxy-L-threonine. O-Phospho-4-hydroxy-L-threonine + 2-Oxoglutarate <=> 2-Oxo-3-hydroxy-4-phosphobutanoate + L-Glutamate (R05085, EC 2.6.1.52). Catalysed by phosphoserine aminotransferase: serC.
  L-4-Hydroxyphenylglycine + L-Arginine + L-Serine <=> Nocardicin G. 5 ATP + 3 L-4-Hydroxyphenylglycine + L-Arginine + L-Serine + H2O <=> 5 AMP + 5 Diphosphate + Nocardicin G + L-4-Hydroxyphenylglycyl-L-arginine (R10880). Catalysed by MbtH protein: BCB4264_A2338.
  2-Dehydro-3-deoxy-D-gluconate <=> 2-Dehydro-3-deoxy-6-phospho-D-gluconate. ATP + 2-Dehydro-3-deoxy-D-gluconate <=> ADP + 2-Dehydro-3-deoxy-6-phospho-D-gluconate (R01541, EC 2.7.1.45). Catalysed by 2-dehydro-3-deoxygluconokinase: BCB4264_A4972.
  D-Glyceraldehyde 3-phosphate <=> 3-Phospho-D-glycerate. D-Glyceraldehyde 3-phosphate + NADP+ + H2O <=> 3-Phospho-D-glycerate + NADPH + H+ (R01058, EC 1.2.1.9). Catalysed by glyceraldehyde-3-phosphate dehydrogenase (NADP+): gapN (BCB4264_A0905).
  Thiamin monophosphate <=> Thiamine. Thiamin monophosphate + H2O <=> Thiamine + Orthophosphate (R02135, EC 3.1.3.1, 3.1.3.100). Catalysed by alkaline phosphatase: BCB4264_A3003, BCB4264_A4466; ribosome biogenesis GTPase / thiamine phosphate phosphatase: rsgA (BCB4264_A2010), BCB4264_A3960.
  Thiamine <=> Thiamin diphosphate. ATP + Thiamine <=> AMP + Thiamin diphosphate (R00619, EC 2.7.6.2). Catalysed by thiamine pyrophosphokinase: BCB4264_A3958.
  UDP-N-acetyl-alpha-D-glucosamine <=> UDP-2-acetamido-2,6-dideoxy-beta-L-arabino-hexos-4-ulose. UDP-N-acetyl-alpha-D-glucosamine <=> UDP-2-acetamido-2,6-dideoxy-beta-L-arabino-hexos-4-ulose + H2O (R09697, EC 4.2.1.115). Catalysed by UDP-N-acetylglucosamine 4,6-dehydratase: BCB4264_A3851.
  2-trans,6-trans-Farnesal <=> Farnesoic acid. 2-trans,6-trans-Farnesal + NAD+ + H2O <=> Farnesoic acid + NADH + H+ (R08146, EC 1.2.1.3). Catalysed by aldehyde dehydrogenase (NAD+): BCB4264_A1336, BCB4264_A2843, dhaS.
  L-Threonine <=> 2-Oxobutanoate. L-Threonine <=> 2-Oxobutanoate + Ammonia (R00996, EC 4.3.1.19). Catalysed by threonine dehydratase: ilvA (BCB4264_A1855), tdcB (BCB4264_A2424).
  7,8-Dihydroneopterin 3'-triphosphate <=> 6-Pyruvoyltetrahydropterin. 7,8-Dihydroneopterin 3'-triphosphate <=> 6-Pyruvoyltetrahydropterin + Triphosphate (R04286, EC 4.2.3.12). Catalysed by 6-pyruvoyltetrahydropterin/6-carboxytetrahydropterin synthase: BCB4264_A1395.
  Ammonia <=> L-Glutamine. ATP + L-Glutamate + Ammonia <=> ADP + Orthophosphate + L-Glutamine (R00253, EC 6.3.1.2). Catalysed by glutamine synthetase: glnA (BCB4264_A3803).
  (2R)-3-Sulfolactate <=> 3-Sulfopyruvate. (2R)-3-Sulfolactate + NAD+ <=> 3-Sulfopyruvate + NADH + H+ (R07136, EC 1.1.1.37). Catalysed by malate dehydrogenase: mdh.
  L-Arginine <=> L-Ornithine + Urea. L-Arginine + H2O <=> L-Ornithine + Urea (R00551, EC 3.5.3.1). Catalysed by arginase: rocF (BCB4264_A0186).
  Propanoyl-CoA <=> Propenoyl-CoA. Electron-transferring flavoprotein + Propanoyl-CoA <=> Reduced electron-transferring flavoprotein + Propenoyl-CoA (R04432, EC 1.3.8.1). Catalysed by butyryl-CoA dehydrogenase: BCB4264_A5464.
  3-Oxopropanoate <=> Acetyl-CoA. 3-Oxopropanoate + CoA + NAD+ <=> Acetyl-CoA + CO2 + NADH + H+ (R00705, EC 1.2.1.18, 1.2.1.27). Catalysed by malonate-semialdehyde dehydrogenase (acetylating) / methylmalonate-semialdehyde dehydrogenase: mmsA1 (BCB4264_A2320).
  3-Oxopropanoate <=> Acetyl-CoA. 3-Oxopropanoate + CoA + NADP+ <=> Acetyl-CoA + CO2 + NADPH + H+ (R00706, EC 1.2.1.18). Catalysed by malonate-semialdehyde dehydrogenase (acetylating) / methylmalonate-semialdehyde dehydrogenase: mmsA1.
  O-Phospho-L-homoserine <=> L-Threonine. O-Phospho-L-homoserine + H2O <=> L-Threonine + Orthophosphate (R01466, EC 4.2.3.1). Catalysed by threonine synthase: thrC (BCB4264_A1971).
  L-Xylulose 5-phosphate <=> L-Ribulose 5-phosphate. L-Ribulose 5-phosphate <=> L-Xylulose 5-phosphate (R03244, EC 5.1.3.22). Catalysed by L-ribulose-5-phosphate 3-epimerase: BCB4264_A2120.
  Acetoacetate <=> (R)-3-Hydroxybutanoate. (R)-3-Hydroxybutanoate + NAD+ <=> Acetoacetate + NADH + H+ (R01361, EC 1.1.1.30). Catalysed by 3-hydroxybutyrate dehydrogenase: BCB4264_A4137.
  L-Serine <=> Pyruvate. L-Serine <=> Pyruvate + Ammonia (R00220, EC 4.3.1.17, 4.3.1.19). Catalysed by L-serine dehydratase: sdaAB1 (BCB4264_A2482), sdaAA1 (BCB4264_A2483), sdaAA2 (BCB4264_A4247), sdaAB2 (BCB4264_A4248); threonine dehydratase: ilvA, tdcB.
  3-Aminopropanal <=> beta-Alanine. 3-Aminopropanal + NAD+ + H2O <=> beta-Alanine + NADH + H+ (R00904, EC 1.2.1.3). Catalysed by aldehyde dehydrogenase (NAD+): BCB4264_A1336, BCB4264_A2843, dhaS.
  8-Amino-7-(carboxyamino)nonanoate <=> Dethiobiotin. 8-Amino-7-(carboxyamino)nonanoate + ATP <=> Dethiobiotin + ADP + Orthophosphate (R12934, EC 6.3.3.3). Catalysed by dethiobiotin synthetase: bioD.
  UDP-N-acetyl-alpha-D-glucosamine <=> UDP-N-acetyl-2-amino-2-deoxy-D-glucuronate. UDP-N-acetyl-alpha-D-glucosamine + 2 NAD+ + H2O <=> UDP-N-acetyl-2-amino-2-deoxy-D-glucuronate + 2 NADH + 2 H+ (R00421, EC 1.1.1.136). Catalysed by UDP-N-acetyl-D-glucosamine dehydrogenase: BCB4264_A0509.
  Decaprenol phosphate + UDP-N-acetyl-D-glucosamine <=> GlcNAc-pyrophosphoryldecaprenol. UDP-N-acetyl-D-glucosamine + Decaprenol phosphate <=> UMP + GlcNAc-pyrophosphoryldecaprenol (R12075, EC 2.7.8.35). Catalysed by UDP-GlcNAc:undecaprenyl-phosphate/decaprenyl-phosphate GlcNAc-1-phosphate transferase: BCB4264_A5322.
  1D-myo-Inositol 3-phosphate <=> myo-Inositol. 1D-myo-Inositol 3-phosphate + H2O <=> myo-Inositol + Orthophosphate (R01187, EC 3.1.3.25). Catalysed by myo-inositol-1(or 4)-monophosphatase: BCB4264_A4061.
  Glycerone <=> Glycerone phosphate. ATP + Glycerone <=> ADP + Glycerone phosphate (R01011, EC 2.7.1.29). Catalysed by triose/dihydroxyacetone kinase / FAD-AMP lyase (cyclizing): BCB4264_A1008.
  UDP-alpha-D-galactose <=> UDP-glucose. UDP-glucose <=> UDP-alpha-D-galactose (R00291, EC 5.1.3.2). Catalysed by UDP-glucose 4-epimerase: BCB4264_A0323, BCB4264_A0510, galE1 (BCB4264_A5388), galE2 (BCB4264_A5574).
  1-Acyl-sn-glycerol 3-phosphate <=> Phosphatidate. Phosphatidate + CoA <=> 1-Acyl-sn-glycerol 3-phosphate + Acyl-CoA (R02241, EC 2.3.1.51). Catalysed by 1-acyl-sn-glycerol-3-phosphate acyltransferase: BCB4264_A0233, BCB4264_A2223.
  [Lipoyl-carrier protein E2]-N6-octanoyl-L-lysine <=> Enzyme N6-(dihydrolipoyl)lysine. [Lipoyl-carrier protein E2]-N6-octanoyl-L-lysine + [Fe-S] cluster scaffold protein carrying a [4Fe-4S]2+ cluster + 2 S-Adenosyl-L-methionine + 2 Reduced [2Fe-2S] ferredoxin + 8 H+ <=> Enzyme N6-(dihydrolipoyl)lysine + [Fe-S] cluster scaffold protein + 2 Hydrogen sulfide + 4 Fe2+ + 2 L-Methionine + 2 5'-Deoxyadenosine + 2 Oxidized [2Fe-2S] ferredoxin (R12423, EC 2.8.1.8). Catalysed by lipoyl synthase: lipA.
  2,5-Dioxopentanoate <=> 2-Oxoglutarate. 2,5-Dioxopentanoate + NADP+ + H2O <=> 2-Oxoglutarate + NADPH + H+ (R00264, EC 1.2.1.3). Catalysed by aldehyde dehydrogenase (NAD+): BCB4264_A1336, BCB4264_A2843, dhaS.
  1,6-Anhydro-N-acetyl-beta-muramate <=> N-Acetylmuramic acid 6-phosphate. ATP + 1,6-Anhydro-N-acetyl-beta-muramate + H2O <=> ADP + N-Acetylmuramic acid 6-phosphate (R12755, EC 2.7.1.170). Catalysed by anhydro-N-acetylmuramic acid kinase: BCB4264_A2420.
  Chorismate <=> Prephenate (R01715, EC 5.4.99.5). Catalysed by 3-deoxy-7-phosphoheptulonate synthase / chorismate mutase: BCB4264_A2960, aroF.
  Prephenate <=> Phenylpyruvate. Prephenate <=> Phenylpyruvate + H2O + CO2 (R01373, EC 4.2.1.51). Catalysed by prephenate dehydratase: pheA (BCB4264_A4552).
  Phenylpyruvate <=> L-Phenylalanine. L-Phenylalanine + 2-Oxoglutarate <=> Phenylpyruvate + L-Glutamate (R00694, EC 2.6.1.1, 2.6.1.9). Catalysed by aspartate aminotransferase: aspB; histidinol-phosphate aminotransferase: hisC1, hisC2.
  Prephenate <=> 3-(4-Hydroxyphenyl)pyruvate. Prephenate + NAD+ <=> 3-(4-Hydroxyphenyl)pyruvate + CO2 + NADH + H+ (R01728, EC 1.3.1.12). Catalysed by prephenate dehydrogenase: tyrA (BCB4264_A2957).
  alpha-D-Glucose 6-phosphate <=> D-Glucose 1-phosphate. D-Glucose 1-phosphate <=> alpha-D-Glucose 6-phosphate (R00959, EC 5.4.2.2). Catalysed by phosphoglucomutase: BCB4264_A5051.
  L-Ornithine <=> D-Ornithine (R00672, EC 5.1.1.10). Catalysed by amino-acid racemase: BCB4264_A2205, BCB4264_A4865.
  L-Arogenate <=> L-Phenylalanine. L-Arogenate <=> L-Phenylalanine + H2O + CO2 (R00691, EC 4.2.1.51). Catalysed by prephenate dehydratase: pheA.
  L-Glutamate 5-semialdehyde <=> L-Glutamate. L-Glutamate 5-semialdehyde + NADP+ + H2O <=> L-Glutamate + NADPH + H+ (R13148, EC 1.2.1.88). Catalysed by 1-pyrroline-5-carboxylate dehydrogenase: BCB4264_A0355.
  Nitrate <=> Nitrite. Nitrate + Hydroquinone <=> Nitrite + Quinone + H2O (R09497, EC 1.7.5.1). Catalysed by nitrate reductase / nitrite oxidoreductase, alpha subunit: narG; nitrate reductase / nitrite oxidoreductase, beta subunit: narH; nitrate reductase gamma subunit: narI.
  UDP-N-acetyl-alpha-D-glucosamine <=> UDP-N-acetyl-D-mannosamine (R00420, EC 5.1.3.14). Catalysed by UDP-N-acetylglucosamine 2-epimerase (non-hydrolysing): BCB4264_A5320.
  Hexadecanoic acid <=> Palmitoyl-CoA. ATP + Hexadecanoic acid + CoA <=> AMP + Palmitoyl-CoA + Diphosphate (R01280, EC 6.2.1.3). Catalysed by long-chain-fatty-acid---CoA ligase: BCB4264_A1123, fadD (BCB4264_A4634).
  Ubiquinone + NADH + H+ => Ubiquinol + NAD+. Ubiquinone + NADH + H+ + 4 H+ <=> Ubiquinol + NAD+ + 4 H+ (R11945, EC 7.1.1.2). Catalysed by NADH-quinone oxidoreductase subunit A: nuoA (BCB4264_A5421); NADH-quinone oxidoreductase subunit B: nuoB (BCB4264_A5420); NADH-quinone oxidoreductase subunit C: BCB4264_A5419; NADH-quinone oxidoreductase subunit D: nuoD (BCB4264_A5418); NADH-quinone oxidoreductase subunit H: nuoH (BCB4264_A5417); NADH-quinone oxidoreductase subunit I: nuoI (BCB4264_A5416); NADH-quinone oxidoreductase subunit J: nuoJ (BCB4264_A5415); NADH-quinone oxidoreductase subunit K: nuoK (BCB4264_A5414); NADH-quinone oxidoreductase subunit L: nuoL (BCB4264_A5413); NADH-quinone oxidoreductase subunit M: nuoM (BCB4264_A5412); NADH-quinone oxidoreductase subunit N: nuoN (BCB4264_A5411).
  D-Ribose 5-phosphate <=> 5-Phospho-alpha-D-ribose 1-diphosphate. ATP + D-Ribose 5-phosphate <=> AMP + 5-Phospho-alpha-D-ribose 1-diphosphate (R01049, EC 2.7.6.1). Catalysed by ribose-phosphate pyrophosphokinase: prsA (BCB4264_A0055).
  D-Ribose 5-phosphate + D-Glyceraldehyde 3-phosphate + L-Glutamine <=> Pyridoxal phosphate. D-Ribose 5-phosphate + D-Glyceraldehyde 3-phosphate + L-Glutamine <=> Pyridoxal phosphate + L-Glutamate + 3 H2O + Orthophosphate (R10089, EC 4.3.3.6). Catalysed by pyridoxal 5'-phosphate synthase pdxS subunit: BCB4264_A0014; pyridoxal 5'-phosphate synthase pdxT subunit: pdxT (BCB4264_A0015).
  2-Oxoadipate <=> Glutaryl-CoA. 2-Oxoadipate + CoA + NAD+ <=> Glutaryl-CoA + CO2 + NADH + H+ (R01933, EC 1.2.1.-). Catalysed by dihydrolipoyl dehydrogenase: acoL, pdhD, bfmbC; 2-oxoglutarate dehydrogenase E2 component (dihydrolipoamide succinyltransferase): odhB.
  Malonyl-[acyl-carrier protein] + Hexadecanoyl-[acp] <=> 3-Oxostearoyl-[acp]. Hexadecanoyl-[acp] + Malonyl-[acyl-carrier protein] <=> 3-Oxostearoyl-[acp] + Acyl-carrier protein + CO2 (R07762, EC 2.3.1.179). Catalysed by 3-oxoacyl-[acyl-carrier-protein] synthase II: fabF.
  3-Oxostearoyl-[acp] <=> (3R)-3-Hydroxyoctadecanoyl-[acyl-carrier protein]. 3-Oxostearoyl-[acp] + NADPH + H+ <=> (3R)-3-Hydroxyoctadecanoyl-[acyl-carrier protein] + NADP+ (R07763, EC 1.1.1.100). Catalysed by 3-oxoacyl-[acyl-carrier protein] reductase: BCB4264_A0196, BCB4264_A3195, BCB4264_A3339, BCB4264_A3663, BCB4264_A3884, fabG, BCB4264_A4732.
  (3R)-3-Hydroxyoctadecanoyl-[acyl-carrier protein] <=> (2E)-Octadecenoyl-[acp]. (3R)-3-Hydroxyoctadecanoyl-[acyl-carrier protein] <=> (2E)-Octadecenoyl-[acp] + H2O (R07764, EC 2.3.1.-, 4.2.1.-). Catalysed by 3-hydroxyacyl-[acyl-carrier-protein] dehydratase: BCB4264_A2917, fabZ.
  (2E)-Octadecenoyl-[acp] <=> Octadecanoyl-[acyl-carrier protein]. (2E)-Octadecenoyl-[acp] + NADH + H+ <=> Octadecanoyl-[acyl-carrier protein] + NAD+ (R07765, EC 1.3.1.9). Catalysed by enoyl-[acyl-carrier protein] reductase I: fabI.
  Octanoic acid <=> [Lipoyl-carrier protein E2]-N6-octanoyl-L-lysine. ATP + Octanoic acid + Lipoyl-carrier protein E2 <=> [Lipoyl-carrier protein E2]-N6-octanoyl-L-lysine + AMP + Diphosphate (R12429, EC 6.3.1.20). Catalysed by lipoate---protein ligase: BCB4264_A1121.
  Retinol <=> Retinal. Retinol + NAD+ <=> Retinal + NADH + H+ (R02124, EC 1.1.1.1). Catalysed by alcohol dehydrogenase: BCB4264_A2561, BCB4264_A3507; S-(hydroxymethyl)glutathione dehydrogenase / alcohol dehydrogenase: BCB4264_A3114; alcohol dehydrogenase, propanol-preferring: BCB4264_A2248.
  CoA <=> Acyl-carrier protein. CoA + Apo-[acyl-carrier protein] <=> Adenosine 3',5'-bisphosphate + Acyl-carrier protein (R01625, EC 2.7.8.7, 2.7.8.-). Catalysed by holo-[acyl-carrier protein] synthase: acpS (BCB4264_A0265); 4'-phosphopantetheinyl transferase: BCB4264_A2340, BCB4264_A2464.
  Butanoyl-CoA <=> Acetoacetyl-CoA. Butanoyl-CoA + Acetoacetate <=> Butanoic acid + Acetoacetyl-CoA (R01365, EC 2.8.3.9). Catalysed by acetate CoA/acetoacetate CoA-transferase alpha subunit: atoD (BCB4264_A2276); acetate CoA/acetoacetate CoA-transferase beta subunit: BCB4264_A2277.
  Acetoacetyl-CoA <=> Acetoacetate. Acetoacetyl-CoA + Acetate <=> Acetoacetate + Acetyl-CoA (R01359, EC 2.8.3.8). Catalysed by acetate CoA/acetoacetate CoA-transferase alpha subunit: atoD; acetate CoA/acetoacetate CoA-transferase beta subunit: BCB4264_A2277.
  Acetoacetyl-CoA <=> (S)-3-Hydroxybutanoyl-CoA. (S)-3-Hydroxybutanoyl-CoA + NADP+ <=> Acetoacetyl-CoA + NADPH + H+ (R01976, EC 1.1.1.157). Catalysed by 3-hydroxybutyryl-CoA dehydrogenase: BCB4264_A5466.
  (R)-3-Hydroxybutanoyl-CoA <=> Poly-beta-hydroxybutyrate. n (R)-3-Hydroxybutanoyl-CoA <=> Poly-beta-hydroxybutyrate + n CoA (R04254, EC 2.3.1.304). Catalysed by poly[(R)-3-hydroxyalkanoate] polymerase subunit PhaC: phaC (BCB4264_A1369).
  3-Oxopropanoate <=> beta-Alanine. beta-Alanine + 2-Oxoglutarate <=> 3-Oxopropanoate + L-Glutamate (R00908, EC 2.6.1.19). Catalysed by 4-aminobutyrate aminotransferase / (S)-3-amino-2-methylpropionate transaminase / 5-aminovalerate transaminase: gabT.
  Propanoyl-CoA <=> Propanoyl phosphate. Propanoyl-CoA + Orthophosphate <=> Propanoyl phosphate + CoA (R00921, EC 2.3.1.8). Catalysed by phosphate acetyltransferase: pta.
  Propanoyl-CoA <=> 2-Methylacetoacetyl-CoA. Propanoyl-CoA + Acetyl-CoA <=> CoA + 2-Methylacetoacetyl-CoA (R00927, EC 2.3.1.16). Catalysed by acetyl-CoA acyltransferase: BCB4264_A5149.
  Propanoyl-CoA <=> Enzyme N6-(S-propyldihydrolipoyl)lysine. Propanoyl-CoA + Enzyme N6-(dihydrolipoyl)lysine <=> CoA + Enzyme N6-(S-propyldihydrolipoyl)lysine (R10998, EC 2.3.1.168). Catalysed by 2-oxoisovalerate dehydrogenase E2 component (dihydrolipoyl transacylase): BCB4264_A4270.
  Fumarate <=> L-Aspartate. L-Aspartate <=> Fumarate + Ammonia (R00490, EC 4.3.1.1). Catalysed by aspartate ammonia-lyase: aspA1 (BCB4264_A0647), aspA2 (BCB4264_A1811), aspA3 (BCB4264_A3115).
  L-Glutamate <=> L-Glutamine. L-Glutamine + H2O <=> L-Glutamate + Ammonia (R00256, EC 3.5.1.2, 6.3.5.5). Catalysed by glutaminase: glsA1 (BCB4264_A0502), glsA2 (BCB4264_A3142); carbamoyl-phosphate synthase large subunit: carB; carbamoyl-phosphate synthase small subunit: BCB4264_A3985; phosphoribosylformylglycinamidine synthase subunit PurQ / glutaminase: purQ.
  2-Oxoglutaramate <=> 2-Oxoglutarate. 2-Oxoglutaramate + H2O <=> 2-Oxoglutarate + Ammonia (R00269, EC 3.5.1.3). Catalysed by omega-amidase: BCB4264_A4142.
  L-Glutamate <=> D-Glutamate (R00260, EC 5.1.1.3). Catalysed by glutamate racemase: racE2 (BCB4264_A4603).
  2-Oxoglutarate <=> L-Glutamate. 2 L-Glutamate + NADP+ <=> L-Glutamine + 2-Oxoglutarate + NADPH + H+ (R00114, EC 1.4.1.13). Catalysed by glutamate synthase (NADPH) large chain: BCB4264_A0535.
  L-Glutamate <=> (S)-1-Pyrroline-5-carboxylate. (S)-1-Pyrroline-5-carboxylate + NAD+ + 2 H2O <=> L-Glutamate + NADH + H+ (R00707, EC 1.2.1.88). Catalysed by 1-pyrroline-5-carboxylate dehydrogenase: BCB4264_A0355.
  2-Oxoglutarate <=> L-Glutamate. L-Glutamate + NAD+ + H2O <=> 2-Oxoglutarate + Ammonia + NADH + H+ (R00243, EC 1.4.1.2). Catalysed by glutamate dehydrogenase: gudB (BCB4264_A1546).
  Glyoxylate <=> Glycolate. Glycolate + NADP+ <=> Glyoxylate + NADPH + H+ (R00465, EC 1.1.1.79). Catalysed by glyoxylate/hydroxypyruvate/2-ketogluconate reductase: BCB4264_A5035.
  (4R)-4-Hydroxy-2-oxoglutarate <=> L-erythro-4-Hydroxyglutamate. L-erythro-4-Hydroxyglutamate + 2-Oxoglutarate <=> (4R)-4-Hydroxy-2-oxoglutarate + L-Glutamate (R05052, EC 2.6.1.1). Catalysed by aspartate aminotransferase: aspB.
  L-erythro-4-Hydroxyglutamate <=> L-1-Pyrroline-3-hydroxy-5-carboxylate. L-1-Pyrroline-3-hydroxy-5-carboxylate + NAD+ + 2 H2O <=> L-erythro-4-Hydroxyglutamate + NADH + H+ (R04444, EC 1.2.1.88). Catalysed by 1-pyrroline-5-carboxylate dehydrogenase: BCB4264_A0355.
  L-erythro-4-Hydroxyglutamate <=> L-1-Pyrroline-3-hydroxy-5-carboxylate. L-1-Pyrroline-3-hydroxy-5-carboxylate + NADP+ + 2 H2O <=> L-erythro-4-Hydroxyglutamate + NADPH + H+ (R04445, EC 1.2.1.88). Catalysed by 1-pyrroline-5-carboxylate dehydrogenase: BCB4264_A0355.
  L-erythro-4-Hydroxyglutamate <=> L-4-Hydroxyglutamate semialdehyde. L-erythro-4-Hydroxyglutamate + NADH + H+ <=> L-4-Hydroxyglutamate semialdehyde + NAD+ + H2O (R05051, EC 1.2.1.88). Catalysed by 1-pyrroline-5-carboxylate dehydrogenase: BCB4264_A0355.
  (4R)-4-Hydroxy-2-oxoglutarate <=> L-erythro-4-Hydroxyglutamate. D-Aspartate + (4R)-4-Hydroxy-2-oxoglutarate <=> Oxaloacetate + L-erythro-4-Hydroxyglutamate (R05053, EC 2.6.1.21). Catalysed by D-alanine transaminase: dat1 (BCB4264_A2238), dat2 (BCB4264_A5356).
  Glyoxylate <=> Glycolate. Glycolate + Acceptor <=> Glyoxylate + Reduced acceptor (R00476, EC 1.1.99.14). Catalysed by glycolate dehydrogenase FAD-linked subunit: glcD; glycolate dehydrogenase iron-sulfur subunit: BCB4264_A1347.
  Pyridoxine <=> Pyridoxine phosphate. ATP + Pyridoxine <=> ADP + Pyridoxine phosphate (R01909, EC 2.7.1.35). Catalysed by pyridoxine kinase: thiD2 (BCB4264_A5537).
  Glycine <=> L-2-Amino-3-oxobutanoic acid. Acetyl-CoA + Glycine <=> CoA + L-2-Amino-3-oxobutanoic acid (R00371, EC 2.3.1.29). Catalysed by glycine C-acetyltransferase: BCB4264_A0657.
